ethylene glycol degradation in an organism or community that the file does not name
Subsystem of L_lactis_NZ9000 (DriesClose/Validation-PaRMMoSaHN), a genome-scale metabolic model of an organism or community that the file does not name. It holds 4 reactions and 1 gene.

- NAD + 1,2-Ethanediol ⇌ H+ + NADH + Glycolaldehyde in the cytosol. 1,2-Ethanediol:NAD+ oxidoreductase (EC 1.1.1.77), encoded by KDHFCO_12640.
- NAD + 1,2-Propanediol ⇌ H+ + NADH + L-Lactaldehyde in the cytosol. Propane-1,2-diol:NAD+ oxidoreductase (EC 1.1.1.77), encoded by KDHFCO_12640.
- NAD + (2S)-propane-1,2-diol ⇌ H+ + NADH + L-Lactaldehyde in the cytosol. (S)-Propane-1,2-diol:NAD+ oxidoreductase (EC 1.1.1.77), encoded by KDHFCO_12640.
- NAD + (R)-1,2-Propanediol ⇌ H+ + NADH + D-Lactaldehyde in the cytosol. (R)-Propane-1,2-diol:NAD+ oxidoreductase (EC 1.1.1.77), encoded by KDHFCO_12640.